Alanine, aspartate and glutamate metabolism in Saccharomyces cerevisiae S288C
Subsystem of Model Exported from COBRA Toolbox (hongzhonglu/yeast_GEM_multi_omics_analysis), a genome-scale metabolic model of Saccharomyces cerevisiae S288C. It holds 10 reactions and 12 genes.

- glyoxylate + L-alanine => L-glycine + pyruvate in the cytoplasm. alanine glyoxylate aminotransferase, encoded by AGX1 [YFL030W].
- 2-oxoglutarate + L-alanine <=> L-glutamate + pyruvate in the cytoplasm. L-Alanine:2-oxoglutarate aminotransferase, encoded by ALT2 [YDR111C]. added after new annotation (PR #142)
- 2-oxoglutarate + L-aspartate <=> L-glutamate + oxaloacetate in the cytoplasm. aspartate transaminase, encoded by AAT2 [YLR027C].
- H+ + L-glutamate => CO2 + gamma-aminobutyrate in the cytoplasm. glutamate decarboxylase, encoded by GAD1 [YMR250W].
- 2-oxoglutarate + gamma-aminobutyrate => L-glutamate + succinic semialdehyde in the cytoplasm. 4-aminobutyrate transaminase, encoded by UGA1 [YGR019W].
- ammonium + ATP + L-glutamate => ADP + H+ + L-glutamine + phosphate in the cytoplasm. glutamine synthetase, encoded by GLN1 [YPR035W].
- ATP + H2O + L-aspartate + L-glutamine => AMP + diphosphate + H+ + L-asparagine + L-glutamate in the cytoplasm. asparagine synthase (glutamine-hydrolysing), encoded by ASN2 [YGR124W] or ASN1 [YPR145W].
- H2O + NADP(+) + succinic semialdehyde => 2 H+ + NADPH + succinate in the cytoplasm. succinate-semialdehyde dehydrogenase (NADP), encoded by UGA2 [YBR006W].
- Threo-3-hydroxy-L-aspartate <=> ammonium + oxaloacetate in the cytoplasm. threo-3-hydroxy-L-aspartate ammonia-lyase, encoded by SRY1 [YKL218C]. added after new annotation (PR #142)
- 2-oxoglutarate + ammonium + H+ + NADPH => H2O + L-glutamate + NADP(+) in the cytoplasm. glutamate dehydrogenase (NADP), encoded by GDH3 [YAL062W] or GDH1 [YOR375C].

Genes: UGA1, AGX1, ASN2, ASN1, AAT2, GAD1, GDH3, GDH1, GLN1, UGA2, SRY1, ALT2